One subsystem of AGORA2 Streptococcus pneumoniae BS397, a genome-scale metabolic model of Streptococcus pneumoniae BS397, version 2.01: 13 reactions and 15 genes.

- Acetaldehyde + CoA + NAD+ <-> Acetyl-CoA + H+ + NADH in the cytosol. acetaldehyde dehydrogenase (acetylating) (EC 1.2.1.10), encoded by CGSSPBS397_RS22010.
- Acetyl-CoA + Carboxybiotin-carboxyl-carrier protein -> Holocarboxylase (biotin covalent bound to Lys residue of apoC) + Malonyl-CoA in the cytosol. Acetyl-CoA:carbon-dioxide ligase (ADP-forming) (EC 6.4.1.2), encoded by CGSSPBS397_RS20125 and CGSSPBS397_RS20130.
- Acetyl-CoA + phosphate <-> Acetyl phosphate + CoA in the cytosol. phosphotransacetylase (EC 2.3.1.8), no gene assigned.
- Acetate + ATP <-> Acetyl phosphate + ADP in the cytosol. acetate kinase (EC 2.7.2.1), encoded by CGSSPBS397_RS22095.
- D-Glyceraldehyde + H+ + NADH <-> Glycerol + NAD+ in the cytosol. alcohol dehydrogenase (glycerol) (EC 1.1.1.1), encoded by CGSSPBS397_RS14055 or CGSSPBS397_RS15695 or CGSSPBS397_RS22010.
- 2 Ferricytochrome c + L-lactate -> 2 Ferrocytochrome C + 2 H+ + Pyruvate in the cytosol. L-Lactate dehydrogenase, irreversible, encoded by CGSSPBS397_RS17435.
- CoA + Pyruvate -> Acetyl-CoA + Formate in the cytosol. pyruvate formate lyase (EC 2.3.1.54), encoded by (CGSSPBS397_RS13660 or CGSSPBS397_RS20270) or (CGSSPBS397_RS13630 or CGSSPBS397_RS21720).
- H+ + O2 + phosphate + Pyruvate -> Acetyl phosphate + CO2 + Hydrogen peroxide in the cytosol. pyruvate oxidase (EC 1.2.3.3), encoded by CGSSPBS397_RS16815.
- L-lactate + Ubiquinone-8 -> Pyruvate + Ubiquinol-8 in the cytosol. L-Lactate dehydrogenase (ubiquinone) (EC 1.1.2.3), encoded by CGSSPBS397_RS17435.
- L-lactate + Menaquinone 8 -> Menaquinol 8 + Pyruvate in the cytosol. L-Lactate dehydrogenase (menaquinone) (EC 1.1.2.3), encoded by CGSSPBS397_RS17435.
- H+ + Oxaloacetate + phosphate <-> CO2 + H2O + Phosphoenolpyruvate in the cytosol. phosphoenolpyruvate carboxylase, reversible (EC 4.1.1.31), encoded by CGSSPBS397_RS20480.
- H2O + (R)-S-lactoylglutathionate(1-) -> Reduced glutathione + H+ + D-lactate in the cytosol. Hydroxyacylglutathione Hydrolase (EC 3.1.2.6), encoded by CGSSPBS397_RS14650.
- Reduced glutathione + methylglyoxal -> (R)-S-lactoylglutathionate(1-) in the cytosol. Lactoylglutathione Lyase (EC 4.4.1.5), encoded by CGSSPBS397_RS19765.

Subsystem: Pyruvate metabolism